Glycerolipid metabolism in Gordonibacter pamelaeae
Subsystem of 471189.9 (emmamglass/ProbioticsAndWomensHealth), a genome-scale metabolic model of Gordonibacter pamelaeae. It holds 9 reactions and 14 genes.
The model file names no subsystems; reactions are grouped by the subsystem or pathway that their identifiers have in BiGG, VMH, KEGG or MetaCyc, so a group may be only a fragment of its pathway.
Identifiers like gpa:GPA_02080 are KEGG genes, often of other species, which seem to stand in for this genome's matching genes.

- D-Glyceraldehyde + H2O + NAD -> Glycerate + NADH + 2 H+ in the cytosol. D-Glyceraldehyde:Nad+ Oxidoreductase (EC 1.2.1.3), encoded by gpa:GPA_02080 or gpa:GPA_08070.
- Triglyceride + H2O <-> 1,2-Diacyl-sn-glycerol + H+ + Fatty acid in the cytosol. Triacylglycerol acylhydrolase (EC 3.1.1.3), encoded by dalk:DSCA_23860.
- 1,2-Diacyl-sn-glycerol + ATP <-> 1,2-diacyl-sn-glycerol 3-phosphate + ADP + H+ in the cytosol. ATP:1,2-diacylglycerol 3-phosphotransferase (EC 2.7.1.107), encoded by ele:Elen_1641 or pbf:CFX0092_A2843 or ddt:AAY81_06460.
- UDP-glucose + 1,2-Diacyl-sn-glycerol <-> Glcbeta1->3acyl2Gro + UDP in the cytosol. UDPglucose:1,2-diacylglycerol 3-D-glucosyltransferase (EC 2.4.1.157, 2.4.1.336), encoded by pcat:Pcatena_07100 or mbf:BHV42_03375 or eyy:EGYY_11790.
- UDP-glucose + Glcbeta1->3acyl2Gro <-> Diglucosyl-diacylglycerol + UDP in the cytosol. Diglucosyl diacylglycerol synthase (EC 2.4.1.-, 2.4.1.315), encoded by eyy:EGYY_11790.
- Phosphatidylglycerol + Diglucosyl-diacylglycerol <-> Glycerophosphoglycoglycerolipid + 1,2-Diacyl-sn-glycerol in the cytosol. Phosphatidylglycerol:Membrane-Derived-Oligosaccharide-D-Glucose Glycerophosphotransferase (EC 2.7.8.20), encoded by pjd:Pjdr2_2091 or orn:DV701_17895.
- H2O + 1,2-Diacyl-sn-glycerol <-> Glyceride + Carboxylic acid + H+ in the cytosol. Diacylglycerol Acylhydrolase (EC 3.1.1.3, 3.1.1.79), encoded by dalk:DSCA_23860.
- H2O + Glyceride <-> Carboxylic acid + H+ + Glycerol in the cytosol. Monoacylglycerol Acylhydrolase (EC 3.1.1.23, 3.1.1.79), encoded by req:REQ_42200 or nbr:O3I_011180.
- ATP + Glycerol <-> ADP + H+ + Glycerol-3-phosphate in the cytosol. ATP:glycerol 3-phosphotransferase (EC 2.7.1.30), encoded by eyy:EGYY_21100.